Path2Models BMID000000140276: Vitamin B6 metabolism
Organism: Parabacteroides distasonis (strain ATCC 8503 / DSM 20701 / NCTC 11152)
18 reactions and 13 genes.
The model assigns no subsystems; reactions are grouped by the KEGG pathway of their KEGG reaction, so a group may be only a fragment of its pathway. Arrows are two-way because the pipeline did not curate directions.

1. Pyridoxamine-5'-phosphate:oxygen oxidoreductase (deaminating), EC 1.4.3.5
   H2O + pyridoxamine 5'-phosphate(1-) + dioxygen <=> NH4(+) + pyridoxal 5'-phosphate + hydrogen peroxide  (intracellular)
   Genes: BDI_2095 or MetaCyc_GCNH_2089_MONOMER
   KEGG R00277

2. Pyridoxamine:oxygen oxidoreductase (deaminating), EC 1.4.3.5
   H2O + dioxygen + pyridoxaminium(1+) <=> NH4(+) + hydrogen peroxide + pyridoxal  (intracellular)
   Genes: BDI_2095
   KEGG R01710

3. ATP:pyridoxal 5'-phosphotransferase, EC 2.7.1.35
   H(+) + pyridoxal 5'-phosphate + ADP <=> ATP + pyridoxal  (intracellular)
   Genes: BDI_1722 or MetaCyc_GCNH_1718_MONOMER
   KEGG R00174

4. Pyridoxine:oxygen oxidoreductase (deaminating), EC 1.1.3.12, 1.4.3.5
   dioxygen + pyridoxine <=> hydrogen peroxide + pyridoxal  (intracellular)
   Genes: BDI_2095
   KEGG R01711

5. Pyridoxine:NADP+ 4-oxidoreductase, EC 1.1.1.65
   H(+) + pyridoxal + NADPH <=> pyridoxine + NADP(+)  (intracellular)
   Genes: BDI_2095
   KEGG R01708

6. ATP:pyridoxine 5'-phosphotransferase, EC 2.7.1.-, 2.7.1.35
   H(+) + pyridoxine 5'-phosphate(2-) + ADP <=> ATP + pyridoxine  (intracellular)
   Genes: BDI_1722 or MetaCyc_GCNH_1718_MONOMER
   KEGG R01909

7. pyridoxine-5'-phosphate phosphohydrolase, EC 3.1.3.74
   H2O + pyridoxine 5'-phosphate(2-) <=> pyridoxine + phosphate  (intracellular)
   Genes: BDI_1722
   KEGG R01911

8. pyridoxal-5'-phosphate phosphohydrolase, EC 3.1.3.74
   pyridoxal + phosphate <=> pyridoxal 5'-phosphate + H2O  (intracellular)
   Genes: BDI_1722
   KEGG R00173

9. Pyridoxine 5-phosphate:oxygen oxidoreductase, EC 1.4.3.5
   dioxygen + pyridoxine 5'-phosphate(2-) <=> pyridoxal 5'-phosphate + hydrogen peroxide  (intracellular)
   Genes: BDI_2095 or MetaCyc_GCNH_2089_MONOMER
   KEGG R00278

10. ATP:pyridoxal 5'-phosphotransferase, EC 2.7.1.35
   H(+) + pyridoxamine 5'-phosphate(1-) + ADP <=> ATP + pyridoxaminium(1+)  (intracellular)
   Genes: BDI_1722 or MetaCyc_GCNH_1718_MONOMER
   KEGG R02493

11. pyridoxamine-5'-phosphate phosphohydrolase, EC 3.1.3.74
   H2O + pyridoxamine 5'-phosphate(1-) <=> pyridoxaminium(1+) + phosphate  (intracellular)
   Genes: BDI_1722
   KEGG R02494

12. pyridoxine 5'-phosphate synthase, EC 2.6.99.2
   H(+) + 2 H2O + pyridoxine 5'-phosphate(2-) + phosphate <=> 3-ammonio-2-oxopropyl phosphate(1-) + 1-deoxy-D-xylulose 5-phosphate(2-)  (intracellular)
   Genes: BDI_1545 or MetaCyc_GCNH_1543_MONOMER
   KEGG R05838

13. R07406, EC 1.1.1.262
   2 H(+) + (2S)-2-amino-3-oxo-4-(phosphonatooxy)butanoate <=> 3-ammonio-2-oxopropyl phosphate(1-) + CO(2)  (intracellular)
   KEGG R07406

14. O-Phospho-4-hydroxy-L-threonine phospho-lyase (adding water), EC 4.2.3.1
   H2O + 4-(phosphonooxy)-L-threonine <=> 4-hydroxy-L-threonine + phosphate  (intracellular)
   Genes: BDI_0259
   KEGG R05086

15. NAD-dependent threonine 4-phosphate dehydrogenase, EC 1.1.1.262
   2 H(+) + NADH(2-) + (2S)-2-amino-3-oxo-4-(phosphonatooxy)butanoate <=> 4-(phosphonooxy)-L-threonine + NAD(+)  (intracellular)
   Genes: BDI_0187
   KEGG R05681

16. 4-phospho-D-erythronate:NAD+ 2-oxidoreductase, EC 1.1.1.290
   H(+) + NADH(2-) + (R)-3-hydroxy-2-oxo-4-(phosphonatoooxy)butanoate <=> 4-O-phosphonato-D-erythronate(3-) + NAD(+)  (intracellular)
   Genes: BDI_2825 or MetaCyc_GCNH_2819_MONOMER
   KEGG R04210

17. D-erythrose 4-phosphate:NAD+ oxidoreductase, EC 1.2.1.72
   H2O + D-erythrose 4-phosphate(2-) + NAD(+) <=> 2 H(+) + NADH(2-) + 4-O-phosphonato-D-erythronate(3-)  (intracellular)
   Genes: MetaCyc_GCNH_287_MONOMER
   KEGG R01825

18. O-Phospho-4-hydroxy-L-threonine:2-oxoglutarate aminotransferase, EC 2.6.1.52
   2-oxoglutarate + 4-(phosphonooxy)-L-threonine <=> (R)-3-hydroxy-2-oxo-4-(phosphonatoooxy)butanoate + L-glutamate  (intracellular)
   Genes: BDI_0505 or MetaCyc_GCNH_505_MONOMER
   KEGG R05085

Genes: BDI_2095, MetaCyc_GCNH_2089_MONOMER, BDI_1722, MetaCyc_GCNH_1718_MONOMER, BDI_0259, BDI_0187, BDI_0505, MetaCyc_GCNH_505_MONOMER, BDI_2825, MetaCyc_GCNH_2819_MONOMER, BDI_1545, MetaCyc_GCNH_1543_MONOMER, MetaCyc_GCNH_287_MONOMER